Glycine, serine, alanine, and threonine metabolism in an organism or community that the file does not name
Subsystem of ecoli_WT_Glc (lasillje/MSC-Thermo), a genome-scale metabolic model of an organism or community that the file does not name. It holds 3 reactions.
The model file names no subsystems; reactions are grouped by the subsystem or pathway that their identifiers have in BiGG, VMH, KEGG or MetaCyc, so a group may be only a fragment of its pathway.

1. GHMT2
   ser-L + 5,6,7,8-Tetrahydrofolate + 0.168064 H+ <=> Glycine + H2O + 5,10-Methylenetetrahydrofolate  (cytosol)

2. GLYATi
   CoA + NAD+ + thr-L <=> Acetyl-CoA + Glycine + 0.852501 H+ + NADH  (cytosol)

3. THRAr
   thr-L + 0.147499 H+ <=> Acetaldehyde + Glycine  (cytosol)